# Mismatch repair - Synechococcus sp. JA-3-3Ab
KEGG pathway cya03430
Organism: Synechococcus sp. JA-3-3Ab (Prokaryotes > Bacteria > Cyanobacteriota > Synechococcus)
Projected from a reference pathway through KEGG orthologs, so not all of it need apply to this organism.
Class: Genetic Information Processing > Replication and repair

Genes:
- mutS (CYA_2035): DNA mismatch repair protein MutS [K03555]
- CYA_2582: MutS2 family protein [K07456]
- CYA_2616: putative DNA mismatch repair protein MutL [K03572]
- CYA_0349: UvrD/REP helicase domain protein [K03657; EC 5.6.2.4]
- pcrA (CYA_1321): ATP-dependent DNA helicase PcrA [K03657; EC 5.6.2.4]
- xseA (CYA_1976): exodeoxyribonuclease VII, large subunit [K03601; EC 3.1.11.6]
- xseB (CYA_1975): exodeoxyribonuclease VII, small subunit [K03602; EC 3.1.11.6]
- recJ-1 (CYA_1120): single-stranded-DNA-specific exonuclease RecJ [K07462; EC 3.1.-.-]
- recJ-2 (CYA_2826): single-stranded-DNA-specific exonuclease RecJ [K07462; EC 3.1.-.-]
- CYA_2389: putative single-strand binding protein [K03111]
- CYA_2876: putative single-strand binding protein [K03111]
- dnaE (CYA_0057): DNA polymerase III, alpha subunit [K02337; EC 2.7.7.7]
- dnaN (CYA_1647): DNA polymerase III, beta subunit [K02338; EC 2.7.7.7]
- dnaX (CYA_0563): DNA polymerase III, subunits gamma and tau [K02343; EC 2.7.7.7]
- holA (CYA_1511): DNA polymerase III, delta subunit [K02340; EC 2.7.7.7]
- holB (CYA_1270): DNA polymerase III, delta' subunit [K02341; EC 2.7.7.7]
- ligA (CYA_0803): DNA ligase, NAD-dependent [K01972; EC 6.5.1.2]
- CYA_0956: D12 class N6 adenine-specific DNA methyltransferase [K06223; EC 2.1.1.72]
